Lactobacillus plantarum strain dm (Tjmoutinho/Lactobacillus): Phenylalanine metabolism
Organism: Lactiplantibacillus plantarum
3 reactions and 4 genes.
The model file names no subsystems; reactions are grouped by the subsystem or pathway that their identifiers have in BiGG, VMH, KEGG or MetaCyc, so a group may be only a fragment of its pathway.

reaction | equation | compartment | EC | gene rule | PMID
2-phenylacetamide amidohydrolase | H2O + H+ + 2-Phenylacetamide ⇌ NH3 + PACT | cytosol | 3.5.1.4 | 1590_._552_._peg_._1857 | -
acetaldehyde:NAD+ oxidoreductase (CoA-acetylating) | NAD + CoA + Acetaldehyde ⇌ NADH + Acetyl-CoA + H+ | cytosol | 1.2.1.10 | 1590_._552_._peg_._1949 or 1590_._552_._peg_._2283 | -
L-Phenylalanine:2-oxoglutarate aminotransferase | 2-Oxoglutarate + L-Phenylalanine ⇌ L-Glutamate + Phenylpyruvate | cytosol | 2.6.1.1, 2.6.1.5, 2.6.1.57 | 1590_._552_._peg_._3242 | -